One subsystem of META-1 (Salb-GEM), a genome-scale metabolic model of Streptomyces albus J1074: 3 reactions and 5 genes.

1. dihydrolipoamide dehydrogenase;dihydrolipoyl dehydrogenase;lipoamide acyltransferase N6-(dihydrolipoyl)lysine:NAD+ oxidoreductase, EC 1.8.1.4
   BCAA-dehydrogenase-DH-lipoyl + NAD+ <=> BCAA-dehydrogenase-lipoyl + NADH + H+  (system)
   Genes: AGI87079.1
   Evidence: PMID 13767908, 13471525, 16746974, 10966480

2. 2-keto-isovalerate dehydrogenase component;3-methyl-2-oxobutanoate dehydrogenase, EC 1.2.4.4
   3-methyl-2-oxobutanoate + BCAA-dehydrogenase-lipoyl + H+ <=> BCAA-dehydrogenase-2MP-DH-lipoyl + CO2  (system)
   Genes: AGI89398.1 or AGI89399.1 or AGI89412.1

3. lipoamide acyltransferase;dihydrolipoyllysine-residue (2-methylpropanoyl)transferase, EC 2.3.1.168
   BCAA-dehydrogenase-DH-lipoyl + isobutanoyl-CoA <=> BCAA-dehydrogenase-2MP-DH-lipoyl + CoA  (system)
   Genes: AGI91023.1

Genes: AGI89398.1, AGI89399.1, AGI89412.1, AGI87079.1, AGI91023.1

Subsystem: 2-oxoisovalerate decarboxylation to isobutanoyl-CoA